cob(II)yrinate a,c-diamide biosynthesis II (late cobalt incorporation) in an organism or community that the file does not name
Subsystem of ecoli_k12_genome (kshitijtandon/fisabio-gapseq-workshop), a genome-scale metabolic model of an organism or community that the file does not name. It holds 5 reactions and 2 genes.

1. S-Adenosyl-L-methionine:uroporphyrin-III C-methyltransferase (rxn02287_c0), EC 2.1.1.107
   2 S-Adenosyl-L-methionine + UroporphyrinogenIII <-> H+ + 2 S-Adenosyl-homocysteine + Precorrin 2  (cytosol)
   Genes: NP_417827.1

2. S-adenosyl-L-methionine:uroporphyrinogen-III C-methyltransferase (rxn05005_c0), EC 2.1.1.107
   S-Adenosyl-L-methionine + UroporphyrinogenIII <-> H+ + S-Adenosyl-homocysteine + Precorrin 1  (cytosol)
   Genes: NP_417827.1

3. S-adenosyl-L-methionine:precorrin-1 C-methyltransferase (rxn05006_c0), EC 2.1.1.107
   S-Adenosyl-L-methionine + Precorrin 1 <-> S-Adenosyl-homocysteine + Precorrin 2  (cytosol)
   Genes: NP_417827.1

4. Precorrin 8X 11,12-methylmutase (rxn03512_c0), EC 5.4.99.61, 5.4.1.2
   3 H+ + Precorrin 8 <-> Hydrogenobyrinate  (cytosol)
   Genes: NP_417751.1

5. precorrin-8X methylmutase (rxn04052_c0), EC 5.4.99.61, 5.4.1.2
   Cobalt-precorrin 8 -> Cobyrinate  (cytosol)
   Genes: NP_417751.1